37915.26 (emmamglass/ProbioticsAndWomensHealth): Chloroalkane and chloroalkene degradation
Organism: Dietzia maris
7 reactions and 22 genes.
The model file names no subsystems; reactions are grouped by the subsystem or pathway that their identifiers have in BiGG, VMH, KEGG or MetaCyc, so a group may be only a fragment of its pathway.
Gene identifiers with a prefix, such as msal:DSM43276_04508, appear to be sequence matches in KEGG and can belong to other species.

- cis-3-Chloro-2-propene-1-ol + NAD ⇌ cis-3-Chloroallyl aldehyde + NADH + H+ in the cytosol. cis-3-Chloro-2-propene-1-ol:NAD+ oxidoreductase (EC 1.1.1.1), encoded by msal:DSM43276_04508 or toy:FO059_07865 or dpc:A6048_13960 or bpe:BP0777 or nog:GKE62_13780 or msm:MSMEG_6616 or rpb:RPB_1148 or dpc:A6048_01145 or esi:Exig_1536 or rav:AAT18_14195 or mthn:4412656_03991.
- H2O + cis-3-Chloroallyl aldehyde → cis-3-Chloroacrylic acid + 3 H+ in the cytosol. rxn06890 (EC 1.2.1.3), encoded by dlu:A6035_11700 or dlu:A6035_05110 or cad:Curi_c27520 or sld:T261_0279 or diz:CT688_14905.
- 2-Chloroethanal + H2O + NAD ⇌ Chloroacetic acid + NADH + 2 H+ in the cytosol. Chloroacetaldehyde:NAD+ oxidoreductase (EC 1.2.1.-, 1.2.1.3), encoded by dlu:A6035_11700 or dlu:A6035_05110 or cad:Curi_c27520 or sld:T261_0279 or diz:CT688_14905.
- Ethyne + H2O + ATP + H+ + Reducedferredoxin ⇌ Ethylene + ADP + Phosphate + Oxidizedferredoxin in the cytosol. Reduced Ferredoxin:Acetylene Oxidoreductase (Atp-Hydrolysing) (EC 1.18.6.1), encoded by mig:Metig_1207 or dku:Desku_2205.
- H2O + 2 Formaldehyde → Formate + H+ + Methanol in the cytosol. Formaldehyde:formaldehyde oxidoreductase (EC 1.2.98.1, 1.2.99.4), encoded by dpc:A6048_01130.
- H2O + NAD + Formaldehyde ⇌ NADH + Formate + 2 H+ in the cytosol. Formaldehyde dehydrogenase (EC 1.2.1.46), encoded by malk:MalAC0309_0109.
- 1,2-Ethanediol → Ethylene oxide + H2O in the cytosol. ethylene oxide hydrolase (EC 3.3.2.10), encoded by tbh:Tbon_07320 or masy:DPH57_08340.

Genes: msal:DSM43276_04508, toy:FO059_07865, dpc:A6048_13960, bpe:BP0777, nog:GKE62_13780, msm:MSMEG_6616, rpb:RPB_1148, dpc:A6048_01145, esi:Exig_1536, rav:AAT18_14195, mthn:4412656_03991, dlu:A6035_11700, dlu:A6035_05110, cad:Curi_c27520, sld:T261_0279, diz:CT688_14905, mig:Metig_1207, dku:Desku_2205, dpc:A6048_01130, malk:MalAC0309_0109, tbh:Tbon_07320, masy:DPH57_08340